EMBL GEMs Ruminococcus bicirculans 80 3: Reactions with no subsystem
Organism: Ruminococcus bicirculans 80 3
9 reactions and 8 genes.

- Nicotinamide adenine dinucleotide phosphate + Butanol → Butanal + H+ + Nicotinamide adenine dinucleotide phosphate - reduced in the cytosol. Alcohol dehydrogenase (butanol) NADP depnedent (EC 1.1.1, 1.1.1.-, 1.1.1.1), encoded by WP_038672093.1.
- L-Cysteine + H+ + Nicotinamide adenine dinucleotide phosphate - reduced → L-Alanine + Hydrogen sulfide + Nicotinamide adenine dinucleotide phosphate in the cytosol. Cysteine lyase (nadph), encoded by WP_041337678.1.
- 0.000215957 10-Formyltetrahydrofolate + 0.497466 L-Alanine + 0.000215957 S-Adenosyl-L-methionine + 0.286451 L-Arginine + 0.233442 L-Asparagine + 0.233442 L-Aspartate + 52.4155 ATP + 0.00504062 Calcium + 0.00504062 Chloride + 0.000557809 Coenzyme A + 9.68419e-05 Co2+ + 0.129292 CTP + 0.000686609 Cu2+ + 0.0886878 L-Cysteine + 0.0253397 DATP + 0.0261638 DCTP + 0.0261638 DGTP + 0.0253397 DTTP + 0.000215957 Flavin adenine dinucleotide oxidized + 0.00650293 Fe2+ + 0.00756142 Fe3+ + 0.254849 L-Glutamine + 0.254849 L-Glutamate + 0.59329 Glycine + 0.208303 GTP + 47.0666 H2O + 0.0917461 L-Histidine + 0.281354 L-Isoleucine + 0.189029 Potassium + 0.436303 L-Leucine + 0.332324 L-Lysine + 0.148832 L-Methionine + 0.00840103 Magnesium + 0.000215957 5,10-Methylenetetrahydrofolate + 0.000669178 Mn2+ + 9.68419e-05 Menaquinol 8 + 0.00177318 Nicotinamide adenine dinucleotide + 0.000432883 Nicotinamide adenine dinucleotide phosphate + 0.179414 L-Phenylalanine + 0.214074 L-Proline + 0.000215957 Pyridoxal 5'-phosphate + 0.000215957 Riboflavin + 0.208977 L-Serine + 0.004201 Sulfate + 0.000215957 5,6,7,8-Tetrahydrofolate + 0.000215957 Thiamine diphosphate + 0.245675 L-Threonine + 0.0550478 L-Tryptophan + 0.133541 L-Tyrosine + 0.0968419 Undecaprenyl-diphospho-N-acetylmuramoyl-(N-acetylglucosamine)-L-ala-D-glu-meso-2,6-diaminopimeloyl-D-ala-D-ala + 0.139553 UTP + 0.409798 L-Valine + 0.000330231 Zinc → 52.2462 ADP + 52.2462 H+ + 52.242 Phosphate + 0.749462 Diphosphate in the cytosol. Biomass reaction, no gene assigned.
- LL-2,6-Diaminoheptanedioate + 2-Oxoglutarate → L-Glutamate + H+ + H2O + 2,3,4,5-Tetrahydrodipicolinate in the cytosol. LL-diaminopimelate aminotransferase (EC 2.6.1.83), encoded by WP_041337153.1.
- (S)-2-Acetolactate + H+ + Nicotinamide adenine dinucleotide phosphate - reduced → (R)-2,3-Dihydroxy-3-methylbutanoate + Nicotinamide adenine dinucleotide phosphate in the cytosol. Acetohydroxy acid isomeroreductase (EC 1.1.1.86), encoded by WP_041337504.1.
- 3-Phospho-D-glycerate ⇌ D-Glycerate 2-phosphate in the cytosol. Phosphoglycerate mutase (EC 5.4.2.12), encoded by WP_041337627.1.
- 2 S-Adenosyl-L-methionine + Coproporphyrinogen III + 2 Nicotinamide adenine dinucleotide phosphate - reduced + 2 Ferredoxin (oxidized form 4:2) → 2 CO2 + 2 5'-Deoxyadenosine + 2 H+ + 2 L-Methionine + 2 Nicotinamide adenine dinucleotide phosphate + Protoporphyrinogen IX + 2 Ferredoxin (reduced form 4:2) in the cytosol. Oxygen Independent coproporphyrinogen-III oxidase, encoded by WP_038671175.1.
- H+ + Nicotinamide adenine dinucleotide - reduced + 2 Nicotinamide adenine dinucleotide phosphate + Ferredoxin (reduced form 4:2) → Nicotinamide adenine dinucleotide + 2 Nicotinamide adenine dinucleotide phosphate - reduced + Ferredoxin (oxidized form 4:2) in the cytosol. Ferredoxin : nadp reductase, encoded by WP_038671613.1.
- Coenzyme A + Pyruvate + Ferredoxin (oxidized form 4:2) ⇌ Acetyl-CoA + CO2 + H+ + Ferredoxin (reduced form 4:2) in the cytosol. Pyruvate synthase, encoded by WP_038672774.1.

Genes: WP_038672093.1, WP_038671175.1, WP_041337678.1, WP_041337153.1, WP_038671613.1, WP_041337504.1, WP_041337627.1, WP_038672774.1